Biotin metabolism - Granulibacter bethesdensis CGDNIH4
KEGG pathway gbs00780
Organism: Granulibacter bethesdensis CGDNIH4 (Prokaryotes > Bacteria > Alphaproteobacteria > Granulibacter)
Derived from the reference map by orthology, which does not show that the pathway is active here.
Class: Metabolism > Metabolism of cofactors and vitamins

Biotin biosynthesis, pimeloyl-ACP/CoA => biotin (module M00123, complete in this genome):
1. Pimeloyl-[acyl-carrier protein] => 8-Amino-7-oxononanoate. Pimeloyl-[acyl-carrier protein] + L-Alanine <=> 8-Amino-7-oxononanoate + Acyl-carrier protein + CO2 (R10124, EC 2.3.1.47). Catalysed by 8-amino-7-oxononanoate synthase: GbCGDNIH4_0498.
2. New starting compound: Pimeloyl-CoA => 8-Amino-7-oxononanoate. Pimeloyl-CoA + L-Alanine <=> 8-Amino-7-oxononanoate + CoA + CO2 (R03210, EC 2.3.1.47). Catalysed by 8-amino-7-oxononanoate synthase: GbCGDNIH4_0498.
3. 8-Amino-7-oxononanoate => 7,8-Diaminononanoate. S-Adenosyl-L-methionine + 8-Amino-7-oxononanoate <=> S-Adenosyl-4-methylthio-2-oxobutanoate + 7,8-Diaminononanoate (R03231, EC 2.6.1.62). Catalysed by adenosylmethionine---8-amino-7-oxononanoate aminotransferase: GbCGDNIH4_0500.
4. 7,8-Diaminononanoate => Dethiobiotin. ATP + 7,8-Diaminononanoate + CO2 <=> ADP + Orthophosphate + Dethiobiotin (R03182, EC 6.3.3.3). Catalysed by dethiobiotin synthetase: GbCGDNIH4_0496.
5. Dethiobiotin => Biotin. Dethiobiotin + Sulfur donor + 2 S-Adenosyl-L-methionine + 2 e- + 2 H+ <=> Biotin + 2 L-Methionine + 2 5'-Deoxyadenosine (R01078, EC 2.8.1.6). Catalysed by biotin synthase: GbCGDNIH4_0499.

Pimeloyl-ACP biosynthesis, BioC-BioH pathway, malonyl-ACP => pimeloyl-ACP (module M00572, partly present):
1. Malonyl-[acyl-carrier protein] => Malonyl-[acp] methyl ester. Reaction R09543. No gene is listed for this step.
2. Malonyl-[acp] methyl ester => 3-Ketoglutaryl-[acp] methyl ester. Malonyl-[acp] methyl ester + Malonyl-[acyl-carrier protein] <=> 3-Ketoglutaryl-[acp] methyl ester + CO2 + Acyl-carrier protein (R10115, EC 2.3.1.179, 2.3.1.41). Catalysed by 3-oxoacyl-[acyl-carrier-protein] synthase I: GbCGDNIH4_0031; 3-oxoacyl-[acyl-carrier-protein] synthase II: GbCGDNIH4_2208.
3. 3-Ketoglutaryl-[acp] methyl ester => 3-Hydroxyglutaryl-[acp] methyl ester. 3-Ketoglutaryl-[acp] methyl ester + NADPH + H+ <=> 3-Hydroxyglutaryl-[acp] methyl ester + NADP+ (R10116, EC 1.1.1.100). Catalysed by 3-oxoacyl-[acyl-carrier protein] reductase: GbCGDNIH4_0057, GbCGDNIH4_2211.
4. 3-Hydroxyglutaryl-[acp] methyl ester => Enoylglutaryl-[acp] methyl ester. 3-Hydroxyglutaryl-[acp] methyl ester <=> Enoylglutaryl-[acp] methyl ester + H2O (R10117, EC 4.2.1.59). Catalysed by 3-hydroxyacyl-[acyl-carrier-protein] dehydratase: GbCGDNIH4_0943.
5. Enoylglutaryl-[acp] methyl ester => Glutaryl-[acp] methyl ester. Enoylglutaryl-[acp] methyl ester + NADPH + H+ <=> Glutaryl-[acp] methyl ester + NADP+ (R10118, EC 1.3.1.10). Catalysed by enoyl-[acyl-carrier protein] reductase I: GbCGDNIH4_0225.
6. Glutaryl-[acp] methyl ester => 3-Ketopimeloyl-[acp] methyl ester. Glutaryl-[acp] methyl ester + Malonyl-[acyl-carrier protein] <=> 3-Ketopimeloyl-[acp] methyl ester + CO2 + Acyl-carrier protein (R10119, EC 2.3.1.179, 2.3.1.41). Catalysed by 3-oxoacyl-[acyl-carrier-protein] synthase I: GbCGDNIH4_0031; 3-oxoacyl-[acyl-carrier-protein] synthase II: GbCGDNIH4_2208.
7. 3-Ketopimeloyl-[acp] methyl ester => 3-Hydroxypimeloyl-[acp] methyl ester. 3-Ketopimeloyl-[acp] methyl ester + NADPH + H+ <=> 3-Hydroxypimeloyl-[acp] methyl ester + NADP+ (R10120, EC 1.1.1.100). Catalysed by 3-oxoacyl-[acyl-carrier protein] reductase: GbCGDNIH4_0057, GbCGDNIH4_2211.
8. 3-Hydroxypimeloyl-[acp] methyl ester => Enoylpimeloyl-[acp] methyl ester. 3-Hydroxypimeloyl-[acp] methyl ester <=> Enoylpimeloyl-[acp] methyl ester + H2O (R10121, EC 4.2.1.59). Catalysed by 3-hydroxyacyl-[acyl-carrier-protein] dehydratase: GbCGDNIH4_0943.
9. Enoylpimeloyl-[acp] methyl ester => Pimeloyl-[acyl-carrier protein] methyl ester. Enoylpimeloyl-[acp] methyl ester + NADPH + H+ <=> Pimeloyl-[acyl-carrier protein] methyl ester + NADP+ (R10122, EC 1.3.1.10). Catalysed by enoyl-[acyl-carrier protein] reductase I: GbCGDNIH4_0225.
10. Pimeloyl-[acyl-carrier protein] methyl ester => Pimeloyl-[acyl-carrier protein]. Reaction R09725. No gene is listed for this step.

Further reactions:
8-Amino-7-(carboxyamino)nonanoate => Dethiobiotin. 8-Amino-7-(carboxyamino)nonanoate + ATP <=> Dethiobiotin + ADP + Orthophosphate (R12934, EC 6.3.3.3). Catalysed by dethiobiotin synthetase: GbCGDNIH4_0496.
Biotin => Biotinyl-5'-AMP. ATP + Biotin <=> Diphosphate + Biotinyl-5'-AMP (R01074, EC 6.3.4.15). Catalysed by BirA family transcriptional regulator, biotin operon repressor / biotin---[acetyl-CoA-carboxylase] ligase: GbCGDNIH4_1288.
Biotinyl-5'-AMP => Holo-[carboxylase]. Biotinyl-5'-AMP + Apo-[carboxylase] <=> AMP + Holo-[carboxylase] (R05145, EC 6.3.4.15). Catalysed by BirA family transcriptional regulator, biotin operon repressor / biotin---[acetyl-CoA-carboxylase] ligase: GbCGDNIH4_1288.

Modules complete in this genome:
Biotin biosynthesis, pimeloyl-ACP/CoA => biotin (M00123)
